Model Exported from COBRA Toolbox (emilpaulitz/PCM): Lysine biosynthesis
Organism: an organism or community that the file does not name
6 reactions and 5 genes.

reaction | equation | compartment | EC | gene rule | PMID
R00480: ATP:L-aspartate 4-phosphotransferase | Adenosine 5-triphosphate + Aspartate => Adenosine 5-diphosphate + Aspartyl-4-phosphate | chloroplast | 2.7.2.4 | HHK36_015936 | -
R02291: L-Aspartate-4-semialdehyde:NADP+ oxidoreductase (phosphorylating) | NADP+ + Orthophosphate + Aspartate 4-semialdehyde <=> NADPH + H+, proton + Aspartyl-4-phosphate | chloroplast | 1.2.1.11 | HHK36_006744 | -
R01775: L-homoserine:NADP+ oxidoreductase | NADP+ + Homoserine <=> NADPH + H+, proton + Aspartate 4-semialdehyde | chloroplast | 1.1.1.3 | - | -
R04198: 2,3,4,5-tetrahydrodipicolinate:NAD+ 4-oxidoreductase | H2O, water + NAD+ + 2,3,4,5-Tetrahydrodipicolinate <=> NADH + H+, proton + (2S,4S)-4-Hydroxy-2,3,4,5-tetrahydrodipicolinate | chloroplast | 1.17.1.8 | - | -
R07613: LL-2,6-diaminoheptanedioate:2-oxoglutarate aminotransferase | alpha-Ketoglutarate, 2-Oxoglutarate + Diaminopimelate <=> H2O, water + Glutamate + H+, proton + 2,3,4,5-Tetrahydrodipicolinate | chloroplast | 2.6.1.83 | HHK36_002233 or lcl_JABCRI010000002.1_prot_KAF8410838.1_1009 | -
R02735: LL-2,6-Diaminoheptanedioate 2-epimerase | Diaminopimelate <=> meso-Diaminopimelate | chloroplast | 5.1.1.7 | HHK36_016459 | -